modelKMX_Insulin (edkerk/pcSecYeastSpecies): Reactions with no subsystem (part 57 of 115)
Organism: an organism or community that the file does not name
17127 reactions and 738 genes.

10790. r_0467_complex_formation
   KLMA 10505 folding -> r 0467 complex  (cytoplasm)

10791. r_0468_complex_formation
   KLMA 30075 folding -> r 0468 complex  (cytoplasm)

10792. r_0469_1_complex_formation
   KLMA 30643 folding -> r 0469 1 complex  (cytoplasm)

10793. r_0470_fwd_complex_formation
   KLMA 40081 folding -> r 0470 fwd complex  (cytoplasm)

10794. r_0470_rvs_complex_formation
   KLMA 40081 folding -> r 0470 rvs complex  (cytoplasm)

10795. r_0471_fwd_complex_formation
   KLMA 50183 folding -> r 0471 fwd complex  (cytoplasm)

10796. r_0471_rvs_complex_formation
   KLMA 50183 folding -> r 0471 rvs complex  (cytoplasm)

10797. r_0472_2_complex_formation
   KLMA 40502 folding -> r 0472 2 complex  (cytoplasm)

10798. r_0473_complex_formation
   KLMA 50610 folding -> r 0473 complex  (cytoplasm)

10799. r_0474_1_complex_formation
   KLMA 30643 folding -> r 0474 1 complex  (cytoplasm)

10800. r_0475_1_complex_formation
   KLMA 40587 folding -> r 0475 1 complex  (cytoplasm)

10801. r_0475_3_complex_formation
   KLMA 40502 folding -> r 0475 3 complex  (cytoplasm)

10802. r_0478_1_complex_formation
   KLMA 60406 folding -> r 0478 1 complex  (cytoplasm)

10803. r_0478_2_complex_formation
   KLMA 30588 folding -> r 0478 2 complex  (cytoplasm)

10804. r_0479_complex_formation
   KLMA 10747 folding -> r 0479 complex  (cytoplasm)

10805. r_0480_1_fwd_complex_formation
   KLMA 20165 folding -> r 0480 1 fwd complex  (cytoplasm)

10806. r_0480_1_rvs_complex_formation
   KLMA 20165 folding -> r 0480 1 rvs complex  (cytoplasm)

10807. r_0480_3_fwd_complex_formation
   KLMA 50317 folding -> r 0480 3 fwd complex  (cytoplasm)

10808. r_0480_3_rvs_complex_formation
   KLMA 50317 folding -> r 0480 3 rvs complex  (cytoplasm)

10809. r_0481_1_complex_formation
   KLMA 30705 folding -> r 0481 1 complex  (cytoplasm)

10810. r_0481_2_complex_formation
   KLMA 30405 folding -> r 0481 2 complex  (cytoplasm)

10811. r_0482_fwd_complex_formation
   KLMA 70249 folding -> r 0482 fwd complex  (cytoplasm)

10812. r_0482_rvs_complex_formation
   KLMA 70249 folding -> r 0482 rvs complex  (cytoplasm)

10813. r_0484_complex_formation
   KLMA 50613 folding -> r 0484 complex  (cytoplasm)

10814. r_0485_2_complex_formation
   KLMA 30042 folding -> r 0485 2 complex  (cytoplasm)

10815. r_0486_fwd_complex_formation
   KLMA 70249 folding -> r 0486 fwd complex  (cytoplasm)

10816. r_0486_rvs_complex_formation
   KLMA 70249 folding -> r 0486 rvs complex  (cytoplasm)

10817. r_0487_1_complex_formation
   KLMA 30643 folding -> r 0487 1 complex  (cytoplasm)

10818. r_0488_complex_formation
   KLMA 70249 folding -> r 0488 complex  (cytoplasm)

10819. r_0491_1_complex_formation
   KLMA 30643 folding -> r 0491 1 complex  (cytoplasm)

10820. r_0493_2_complex_formation
   KLMA 40502 folding -> r 0493 2 complex  (cytoplasm)

10821. r_0494_complex_formation
   KLMA 70249 folding -> r 0494 complex  (cytoplasm)

10822. r_0495_complex_formation
   KLMA 70249 folding -> r 0495 complex  (cytoplasm)

10823. r_0496_complex_formation
   KLMA 40512 folding -> r 0496 complex  (cytoplasm)

10824. r_0498_1_complex_formation
   KLMA 30705 folding -> r 0498 1 complex  (cytoplasm)

10825. r_0498_2_complex_formation
   KLMA 30405 folding -> r 0498 2 complex  (cytoplasm)

10826. r_0499_complex_formation
   KLMA 70249 folding -> r 0499 complex  (cytoplasm)

10827. r_0500_1_complex_formation
   KLMA 30643 folding -> r 0500 1 complex  (cytoplasm)

10828. r_0501_2_complex_formation
   KLMA 30042 folding -> r 0501 2 complex  (cytoplasm)

10829. r_0502_complex_formation
   KLMA 70249 folding -> r 0502 complex  (cytoplasm)

10830. r_0504_2_complex_formation
   KLMA 30042 folding -> r 0504 2 complex  (cytoplasm)

10831. r_0505_complex_formation
   KLMA 30697 folding -> r 0505 complex  (cytoplasm)

10832. r_0506_complex_formation
   KLMA 30697 folding -> r 0506 complex  (cytoplasm)

10833. r_0507_complex_formation
   KLMA 20598 folding -> r 0507 complex  (cytoplasm)

10834. r_0508_1_complex_formation
   KLMA 30697 folding -> r 0508 1 complex  (cytoplasm)

10835. r_0508_2_complex_formation
   KLMA 30650 folding -> r 0508 2 complex  (cytoplasm)

10836. r_0509_complex_formation
   KLMA 40587 folding -> r 0509 complex  (cytoplasm)

10837. r_0510_complex_formation
   KLMA 50283 folding -> r 0510 complex  (cytoplasm)

10838. r_0511_fwd_complex_formation
   KLMA 30075 folding -> r 0511 fwd complex  (cytoplasm)

10839. r_0511_rvs_complex_formation
   KLMA 30075 folding -> r 0511 rvs complex  (cytoplasm)

10840. r_0512_complex_formation
   KLMA 40081 folding -> r 0512 complex  (cytoplasm)

10841. r_0514_fwd_complex_formation
   KLMA 60206 folding -> r 0514 fwd complex  (cytoplasm)

10842. r_0514_rvs_complex_formation
   KLMA 60206 folding -> r 0514 rvs complex  (cytoplasm)

10843. r_0519_fwd_complex_formation
   KLMA 10663 folding -> r 0519 fwd complex  (cytoplasm)

10844. r_0519_rvs_complex_formation
   KLMA 10663 folding -> r 0519 rvs complex  (cytoplasm)

10845. r_0520_fwd_complex_formation
   KLMA 10663 folding -> r 0520 fwd complex  (cytoplasm)

10846. r_0520_rvs_complex_formation
   KLMA 10663 folding -> r 0520 rvs complex  (cytoplasm)

10847. r_0521_complex_formation
   KLMA 40365 folding -> r 0521 complex  (cytoplasm)

10848. r_0522_complex_formation
   KLMA 40365 folding -> r 0522 complex  (cytoplasm)

10849. r_0525_1_complex_formation
   KLMA 30643 folding -> r 0525 1 complex  (cytoplasm)

10850. r_0526_1_complex_formation
   KLMA 50229 folding -> r 0526 1 complex  (cytoplasm)

10851. r_0526_2_complex_formation
   KLMA 60464 folding -> r 0526 2 complex  (cytoplasm)

10852. r_0528_1_complex_formation
   KLMA 50229 folding -> r 0528 1 complex  (cytoplasm)

10853. r_0528_2_complex_formation
   KLMA 60464 folding -> r 0528 2 complex  (cytoplasm)

10854. r_0529_1_complex_formation
   KLMA 50229 folding -> r 0529 1 complex  (cytoplasm)

10855. r_0529_2_complex_formation
   KLMA 60464 folding -> r 0529 2 complex  (cytoplasm)

10856. r_0533_1_complex_formation
   KLMA 60286 folding + KLMA 80178 folding -> r 0533 1 complex  (cytoplasm)

10857. r_0534_1_complex_formation
   KLMA 60286 folding + KLMA 80178 folding -> r 0534 1 complex  (cytoplasm)

10858. r_0535_2_complex_formation
   KLMA 30042 folding -> r 0535 2 complex  (cytoplasm)

10859. r_0536_1_complex_formation
   KLMA 50229 folding -> r 0536 1 complex  (cytoplasm)

10860. r_0536_2_complex_formation
   KLMA 60464 folding -> r 0536 2 complex  (cytoplasm)

10861. r_0537_1_complex_formation
   KLMA 30643 folding -> r 0537 1 complex  (cytoplasm)

10862. r_0538_1_complex_formation
   KLMA 50229 folding -> r 0538 1 complex  (cytoplasm)

10863. r_0538_2_complex_formation
   KLMA 60464 folding -> r 0538 2 complex  (cytoplasm)

10864. r_0539_complex_formation
   KLMA 10731 folding -> r 0539 complex  (cytoplasm)

10865. r_0540_complex_formation
   KLMA 10735 folding -> r 0540 complex  (cytoplasm)

10866. r_0541_1_complex_formation
   KLMA 50229 folding -> r 0541 1 complex  (cytoplasm)

10867. r_0541_2_complex_formation
   KLMA 60464 folding -> r 0541 2 complex  (cytoplasm)

10868. r_0542_1_complex_formation
   KLMA 50229 folding -> r 0542 1 complex  (cytoplasm)

10869. r_0542_2_complex_formation
   KLMA 60464 folding -> r 0542 2 complex  (cytoplasm)

10870. r_0543_1_complex_formation
   KLMA 50229 folding -> r 0543 1 complex  (cytoplasm)

10871. r_0543_2_complex_formation
   KLMA 60464 folding -> r 0543 2 complex  (cytoplasm)

10872. r_0544_complex_formation
   KLMA 80334 folding -> r 0544 complex  (cytoplasm)

10873. r_0546_1_complex_formation
   KLMA 60286 folding -> r 0546 1 complex  (cytoplasm)

10874. r_0546_2_complex_formation
   KLMA 80178 folding -> r 0546 2 complex  (cytoplasm)

10875. r_0547_1_complex_formation
   KLMA 50229 folding -> r 0547 1 complex  (cytoplasm)

10876. r_0547_2_complex_formation
   KLMA 60464 folding -> r 0547 2 complex  (cytoplasm)

10877. r_0548_1_complex_formation
   KLMA 50229 folding -> r 0548 1 complex  (cytoplasm)

10878. r_0548_2_complex_formation
   KLMA 60464 folding -> r 0548 2 complex  (cytoplasm)

10879. r_0549_1_complex_formation
   KLMA 30643 folding -> r 0549 1 complex  (cytoplasm)

10880. r_0550_complex_formation
   KLMA 20752 folding -> r 0550 complex  (cytoplasm)

10881. r_0551_1_complex_formation
   KLMA 30643 folding -> r 0551 1 complex  (cytoplasm)

10882. r_0552_fwd_complex_formation
   KLMA 40365 folding -> r 0552 fwd complex  (cytoplasm)

10883. r_0552_rvs_complex_formation
   KLMA 40365 folding -> r 0552 rvs complex  (cytoplasm)

10884. r_0553_complex_formation
   KLMA 60464 folding -> r 0553 complex  (cytoplasm)

10885. r_0554_1_fwd_complex_formation
   KLMA 10832 folding -> r 0554 1 fwd complex  (cytoplasm)

10886. r_0554_1_rvs_complex_formation
   KLMA 10832 folding -> r 0554 1 rvs complex  (cytoplasm)

10887. r_0555_1_fwd_complex_formation
   KLMA 10731 folding -> r 0555 1 fwd complex  (cytoplasm)

10888. r_0555_1_rvs_complex_formation
   KLMA 10731 folding -> r 0555 1 rvs complex  (cytoplasm)

10889. r_0555_2_fwd_complex_formation
   KLMA 10587 folding -> r 0555 2 fwd complex  (cytoplasm)

10890. r_0555_2_rvs_complex_formation
   KLMA 10587 folding -> r 0555 2 rvs complex  (cytoplasm)

10891. r_0556_complex_formation
   KLMA 50565 folding -> r 0556 complex  (cytoplasm)

10892. r_0557_1_complex_formation
   KLMA 50229 folding -> r 0557 1 complex  (cytoplasm)

10893. r_0557_2_complex_formation
   KLMA 60464 folding -> r 0557 2 complex  (cytoplasm)

10894. r_0558_1_fwd_complex_formation
   KLMA 60286 folding -> r 0558 1 fwd complex  (cytoplasm)

10895. r_0558_1_rvs_complex_formation
   KLMA 60286 folding -> r 0558 1 rvs complex  (cytoplasm)

10896. r_0558_2_fwd_complex_formation
   KLMA 80178 folding -> r 0558 2 fwd complex  (cytoplasm)

10897. r_0558_2_rvs_complex_formation
   KLMA 80178 folding -> r 0558 2 rvs complex  (cytoplasm)

10898. r_0558_4_fwd_complex_formation
   KLMA 10633 folding -> r 0558 4 fwd complex  (cytoplasm)

10899. r_0558_4_rvs_complex_formation
   KLMA 10633 folding -> r 0558 4 rvs complex  (cytoplasm)

10900. r_0559_1_complex_formation
   KLMA 60077 folding + KLMA 10682 folding -> r 0559 1 complex  (cytoplasm)

10901. r_0559_2_complex_formation
   KLMA 10682 folding -> r 0559 2 complex  (cytoplasm)

10902. r_0563_1_complex_formation
   KLMA 50048 folding -> r 0563 1 complex  (cytoplasm)

10903. r_0563_2_complex_formation
   KLMA 70170 folding -> r 0563 2 complex  (cytoplasm)

10904. r_0563_3_complex_formation
   KLMA 30199 folding -> r 0563 3 complex  (cytoplasm)

10905. r_0564_1_complex_formation
   KLMA 50229 folding -> r 0564 1 complex  (cytoplasm)

10906. r_0564_2_complex_formation
   KLMA 60464 folding -> r 0564 2 complex  (cytoplasm)

10907. r_0566_complex_formation
   KLMA 10663 folding -> r 0566 complex  (cytoplasm)

10908. r_0567_complex_formation
   KLMA 10663 folding -> r 0567 complex  (cytoplasm)

10909. r_0568_complex_formation
   KLMA 50226 folding -> r 0568 complex  (cytoplasm)

10910. r_0570_1_complex_formation
   KLMA 50229 folding -> r 0570 1 complex  (cytoplasm)

10911. r_0570_2_complex_formation
   KLMA 60464 folding -> r 0570 2 complex  (cytoplasm)

10912. r_0571_1_complex_formation
   KLMA 50229 folding -> r 0571 1 complex  (cytoplasm)

10913. r_0571_2_complex_formation
   KLMA 60464 folding -> r 0571 2 complex  (cytoplasm)

10914. r_0572_complex_formation
   KLMA 50226 folding -> r 0572 complex  (cytoplasm)

10915. r_0573_complex_formation
   KLMA 50459 folding -> r 0573 complex  (cytoplasm)

10916. r_0575_1_complex_formation
   KLMA 30643 folding -> r 0575 1 complex  (cytoplasm)

10917. r_0576_fwd_complex_formation
   KLMA 10663 folding -> r 0576 fwd complex  (cytoplasm)

10918. r_0576_rvs_complex_formation
   KLMA 10663 folding -> r 0576 rvs complex  (cytoplasm)

10919. r_0577_1_complex_formation
   KLMA 50229 folding -> r 0577 1 complex  (cytoplasm)

10920. r_0577_2_complex_formation
   KLMA 60464 folding -> r 0577 2 complex  (cytoplasm)

10921. r_0578_1_complex_formation
   KLMA 50229 folding -> r 0578 1 complex  (cytoplasm)

10922. r_0578_2_complex_formation
   KLMA 60464 folding -> r 0578 2 complex  (cytoplasm)

10923. r_0579_1_complex_formation
   KLMA 50229 folding -> r 0579 1 complex  (cytoplasm)

10924. r_0579_2_complex_formation
   KLMA 60464 folding -> r 0579 2 complex  (cytoplasm)

10925. r_0580_1_complex_formation
   KLMA 50229 folding -> r 0580 1 complex  (cytoplasm)

10926. r_0580_2_complex_formation
   KLMA 60464 folding -> r 0580 2 complex  (cytoplasm)

10927. r_0581_complex_formation
   KLMA 70249 folding -> r 0581 complex  (cytoplasm)

10928. r_0582_complex_formation
   KLMA 50565 folding -> r 0582 complex  (cytoplasm)

10929. r_0585_complex_formation
   KLMA 50304 folding -> r 0585 complex  (cytoplasm)

10930. r_0586_1_complex_formation
   KLMA 20734 folding -> r 0586 1 complex  (cytoplasm)

10931. r_0586_2_complex_formation
   KLMA 50019 folding -> r 0586 2 complex  (cytoplasm)

10932. r_0587_complex_formation
   KLMA 50019 folding -> r 0587 complex  (cytoplasm)

10933. r_0588_complex_formation
   KLMA 70123 folding -> r 0588 complex  (cytoplasm)

10934. r_0589_1_complex_formation
   KLMA 70281 folding -> r 0589 1 complex  (cytoplasm)

10935. r_0589_2_complex_formation
   KLMA 60286 folding -> r 0589 2 complex  (cytoplasm)

10936. r_0589_3_complex_formation
   KLMA 80178 folding -> r 0589 3 complex  (cytoplasm)

10937. r_0589_4_complex_formation
   KLMA 20665 folding -> r 0589 4 complex  (cytoplasm)

10938. r_0590_complex_formation
   KLMA 30556 folding -> r 0590 complex  (cytoplasm)

10939. r_0591_1_fwd_complex_formation
   KLMA 20153 folding -> r 0591 1 fwd complex  (cytoplasm)

10940. r_0591_1_rvs_complex_formation
   KLMA 20153 folding -> r 0591 1 rvs complex  (cytoplasm)

10941. r_0592_1_fwd_complex_formation
   KLMA 20153 folding -> r 0592 1 fwd complex  (cytoplasm)

10942. r_0592_1_rvs_complex_formation
   KLMA 20153 folding -> r 0592 1 rvs complex  (cytoplasm)

10943. r_0593_fwd_complex_formation
   KLMA 20304 folding -> r 0593 fwd complex  (cytoplasm)

10944. r_0593_rvs_complex_formation
   KLMA 20304 folding -> r 0593 rvs complex  (cytoplasm)

10945. r_0594_1_complex_formation
   KLMA 70281 folding -> r 0594 1 complex  (cytoplasm)

10946. r_0594_2_complex_formation
   KLMA 20665 folding -> r 0594 2 complex  (cytoplasm)

10947. r_0595_complex_formation
   KLMA 50345 folding -> r 0595 complex  (cytoplasm)

10948. r_0596_1_complex_formation
   KLMA 70281 folding -> r 0596 1 complex  (cytoplasm)

10949. r_0596_2_complex_formation
   KLMA 20665 folding -> r 0596 2 complex  (cytoplasm)

10950. r_0599_1_complex_formation
   KLMA 30136 folding -> r 0599 1 complex  (cytoplasm)

10951. r_0599_2_complex_formation
   KLMA 60125 folding -> r 0599 2 complex  (cytoplasm)

10952. r_0600_1_complex_formation
   KLMA 30136 folding -> r 0600 1 complex  (cytoplasm)

10953. r_0600_2_complex_formation
   KLMA 60125 folding -> r 0600 2 complex  (cytoplasm)

10954. r_0601_1_complex_formation
   KLMA 30136 folding -> r 0601 1 complex  (cytoplasm)

10955. r_0601_2_complex_formation
   KLMA 60125 folding -> r 0601 2 complex  (cytoplasm)

10956. r_0602_1_complex_formation
   KLMA 30136 folding -> r 0602 1 complex  (cytoplasm)

10957. r_0602_2_complex_formation
   KLMA 60125 folding -> r 0602 2 complex  (cytoplasm)

10958. r_0603_complex_formation
   KLMA 20155 folding -> r 0603 complex  (cytoplasm)

10959. r_0605_2_fwd_complex_formation
   KLMA 50178 folding -> r 0605 2 fwd complex  (cytoplasm)

10960. r_0605_2_rvs_complex_formation
   KLMA 50178 folding -> r 0605 2 rvs complex  (cytoplasm)

10961. r_0605_3_fwd_complex_formation
   KLMA 40198 folding -> r 0605 3 fwd complex  (cytoplasm)

10962. r_0605_3_rvs_complex_formation
   KLMA 40198 folding -> r 0605 3 rvs complex  (cytoplasm)

10963. r_0609_3_fwd_complex_formation
   KLMA 20637 folding -> r 0609 3 fwd complex  (cytoplasm)

10964. r_0609_3_rvs_complex_formation
   KLMA 20637 folding -> r 0609 3 rvs complex  (cytoplasm)

10965. r_0611_complex_formation
   KLMA 20304 folding -> r 0611 complex  (cytoplasm)

10966. r_0612_complex_formation
   KLMA 40342 folding -> r 0612 complex  (cytoplasm)

10967. r_0613_complex_formation
   KLMA 60078 folding -> r 0613 complex  (cytoplasm)

10968. r_0614_1_fwd_complex_formation
   KLMA 10781 folding -> r 0614 1 fwd complex  (cytoplasm)

10969. r_0614_1_rvs_complex_formation
   KLMA 10781 folding -> r 0614 1 rvs complex  (cytoplasm)

10970. r_0614_2_fwd_complex_formation
   KLMA 30275 folding -> r 0614 2 fwd complex  (cytoplasm)

10971. r_0614_2_rvs_complex_formation
   KLMA 30275 folding -> r 0614 2 rvs complex  (cytoplasm)

10972. r_0616_2_fwd_complex_formation
   KLMA 20305 folding -> r 0616 2 fwd complex  (cytoplasm)

10973. r_0616_2_rvs_complex_formation
   KLMA 20305 folding -> r 0616 2 rvs complex  (cytoplasm)

10974. r_0617_2_fwd_complex_formation
   KLMA 20305 folding -> r 0617 2 fwd complex  (cytoplasm)

10975. r_0617_2_rvs_complex_formation
   KLMA 20305 folding -> r 0617 2 rvs complex  (cytoplasm)

10976. r_0620_1_complex_formation
   KLMA 20354 folding -> r 0620 1 complex  (cytoplasm)

10977. r_0620_2_complex_formation
   KLMA 80406 folding -> r 0620 2 complex  (cytoplasm)

10978. r_0621_complex_formation
   KLMA 20288 folding -> r 0621 complex  (cytoplasm)

10979. r_0625_complex_formation
   KLMA 30491 folding -> r 0625 complex  (cytoplasm)

10980. r_0626_complex_formation
   KLMA 30477 folding -> r 0626 complex  (cytoplasm)

10981. r_0627_complex_formation
   KLMA 20086 folding -> r 0627 complex  (cytoplasm)

10982. r_0634_complex_formation
   KLMA 50503 folding -> r 0634 complex  (cytoplasm)

10983. r_0635_complex_formation
   KLMA 20046 folding -> r 0635 complex  (cytoplasm)

10984. r_0639_1_fwd_complex_formation
   KLMA 10781 folding -> r 0639 1 fwd complex  (cytoplasm)

10985. r_0639_1_rvs_complex_formation
   KLMA 10781 folding -> r 0639 1 rvs complex  (cytoplasm)

10986. r_0639_2_fwd_complex_formation
   KLMA 30275 folding -> r 0639 2 fwd complex  (cytoplasm)

10987. r_0639_2_rvs_complex_formation
   KLMA 30275 folding -> r 0639 2 rvs complex  (cytoplasm)

10988. r_0640_1_fwd_complex_formation
   KLMA 40102 folding -> r 0640 1 fwd complex  (cytoplasm)

10989. r_0640_1_rvs_complex_formation
   KLMA 40102 folding -> r 0640 1 rvs complex  (cytoplasm)

10990. r_0640_2_fwd_complex_formation
   KLMA 40220 folding -> r 0640 2 fwd complex  (cytoplasm)

10991. r_0640_2_rvs_complex_formation
   KLMA 40220 folding -> r 0640 2 rvs complex  (cytoplasm)

10992. r_0640_3_fwd_complex_formation
   KLMA 80306 folding -> r 0640 3 fwd complex  (cytoplasm)

10993. r_0640_3_rvs_complex_formation
   KLMA 80306 folding -> r 0640 3 rvs complex  (cytoplasm)

10994. r_0640_6_fwd_complex_formation
   KLMA 50315 folding -> r 0640 6 fwd complex  (cytoplasm)

10995. r_0640_6_rvs_complex_formation
   KLMA 50315 folding -> r 0640 6 rvs complex  (cytoplasm)

10996. r_0641_1_fwd_complex_formation
   KLMA 40102 folding -> r 0641 1 fwd complex  (cytoplasm)

10997. r_0641_1_rvs_complex_formation
   KLMA 40102 folding -> r 0641 1 rvs complex  (cytoplasm)

10998. r_0641_2_fwd_complex_formation
   KLMA 40220 folding -> r 0641 2 fwd complex  (cytoplasm)

10999. r_0641_2_rvs_complex_formation
   KLMA 40220 folding -> r 0641 2 rvs complex  (cytoplasm)

11000. r_0641_3_fwd_complex_formation
   KLMA 80306 folding -> r 0641 3 fwd complex  (cytoplasm)

11001. r_0641_3_rvs_complex_formation
   KLMA 80306 folding -> r 0641 3 rvs complex  (cytoplasm)

11002. r_0641_6_fwd_complex_formation
   KLMA 50315 folding -> r 0641 6 fwd complex  (cytoplasm)

11003. r_0641_6_rvs_complex_formation
   KLMA 50315 folding -> r 0641 6 rvs complex  (cytoplasm)

11004. r_0642_complex_formation
   KLMA 30449 folding -> r 0642 complex  (cytoplasm)

11005. r_0643_1_fwd_complex_formation
   KLMA 80406 folding -> r 0643 1 fwd complex  (cytoplasm)

11006. r_0643_1_rvs_complex_formation
   KLMA 80406 folding -> r 0643 1 rvs complex  (cytoplasm)

11007. r_0643_2_fwd_complex_formation
   KLMA 40510 folding -> r 0643 2 fwd complex  (cytoplasm)

11008. r_0643_2_rvs_complex_formation
   KLMA 40510 folding -> r 0643 2 rvs complex  (cytoplasm)

11009. r_0645_complex_formation
   KLMA 30557 folding -> r 0645 complex  (cytoplasm)

11010. r_0646_complex_formation
   KLMA 30687 folding -> r 0646 complex  (cytoplasm)

11011. r_0648_complex_formation
   KLMA 80050 folding -> r 0648 complex  (cytoplasm)

11012. r_0649_1_fwd_complex_formation
   KLMA 20354 folding -> r 0649 1 fwd complex  (cytoplasm)

11013. r_0649_1_rvs_complex_formation
   KLMA 20354 folding -> r 0649 1 rvs complex  (cytoplasm)

11014. r_0649_2_fwd_complex_formation
   KLMA 80406 folding -> r 0649 2 fwd complex  (cytoplasm)

11015. r_0649_2_rvs_complex_formation
   KLMA 80406 folding -> r 0649 2 rvs complex  (cytoplasm)

11016. r_0650_1_fwd_complex_formation
   KLMA 20153 folding -> r 0650 1 fwd complex  (cytoplasm)

11017. r_0650_1_rvs_complex_formation
   KLMA 20153 folding -> r 0650 1 rvs complex  (cytoplasm)

11018. r_0651_1_fwd_complex_formation
   KLMA 20153 folding -> r 0651 1 fwd complex  (cytoplasm)

11019. r_0651_1_rvs_complex_formation
   KLMA 20153 folding -> r 0651 1 rvs complex  (cytoplasm)

11020. r_0652_2_complex_formation
   KLMA 10677 folding -> r 0652 2 complex  (cytoplasm)

11021. r_0652_3_complex_formation
   KLMA 50076 folding -> r 0652 3 complex  (cytoplasm)

11022. r_0653_complex_formation
   KLMA 80348 folding -> r 0653 complex  (cytoplasm)

11023. r_0655_complex_formation
   KLMA 10677 folding -> r 0655 complex  (cytoplasm)

11024. r_0656_complex_formation
   KLMA 40510 folding -> r 0656 complex  (cytoplasm)

11025. r_0657_complex_formation
   KLMA 30225 folding -> r 0657 complex  (cytoplasm)

11026. r_0659_1_complex_formation
   KLMA 80294 folding -> r 0659 1 complex  (cytoplasm)

11027. r_0659_2_complex_formation
   KLMA 50519 folding -> r 0659 2 complex  (cytoplasm)

11028. r_0660_fwd_complex_formation
   KLMA 40301 folding -> r 0660 fwd complex  (cytoplasm)

11029. r_0660_rvs_complex_formation
   KLMA 40301 folding -> r 0660 rvs complex  (cytoplasm)

11030. r_0661_1_complex_formation
   KLMA 20354 folding -> r 0661 1 complex  (cytoplasm)

11031. r_0661_2_complex_formation
   KLMA 80406 folding -> r 0661 2 complex  (cytoplasm)

11032. r_0662_1_fwd_complex_formation
   KLMA 20153 folding -> r 0662 1 fwd complex  (cytoplasm)

11033. r_0662_1_rvs_complex_formation
   KLMA 20153 folding -> r 0662 1 rvs complex  (cytoplasm)

11034. r_0663_1_complex_formation
   KLMA 20153 folding -> r 0663 1 complex  (cytoplasm)

11035. r_0664_1_complex_formation
   KLMA 80294 folding -> r 0664 1 complex  (cytoplasm)

11036. r_0664_2_complex_formation
   KLMA 50519 folding -> r 0664 2 complex  (cytoplasm)

11037. r_0665_complex_formation
   KLMA 40510 folding -> r 0665 complex  (cytoplasm)

11038. r_0666_complex_formation
   KLMA 40510 folding -> r 0666 complex  (cytoplasm)

11039. r_0667_complex_formation
   KLMA 80348 folding -> r 0667 complex  (cytoplasm)

11040. r_0668_fwd_complex_formation
   KLMA 50452 folding -> r 0668 fwd complex  (cytoplasm)

11041. r_0668_rvs_complex_formation
   KLMA 50452 folding -> r 0668 rvs complex  (cytoplasm)

11042. r_0669_2_complex_formation
   KLMA 10677 folding -> r 0669 2 complex  (cytoplasm)

11043. r_0669_3_complex_formation
   KLMA 50076 folding -> r 0669 3 complex  (cytoplasm)

11044. r_0672_fwd_complex_formation
   KLMA 60082 folding -> r 0672 fwd complex  (cytoplasm)

11045. r_0672_rvs_complex_formation
   KLMA 60082 folding -> r 0672 rvs complex  (cytoplasm)

11046. r_0673_fwd_complex_formation
   KLMA 10705 folding -> r 0673 fwd complex  (cytoplasm)

11047. r_0673_rvs_complex_formation
   KLMA 10705 folding -> r 0673 rvs complex  (cytoplasm)

11048. r_0674_fwd_complex_formation
   KLMA 10705 folding -> r 0674 fwd complex  (cytoplasm)

11049. r_0674_rvs_complex_formation
   KLMA 10705 folding -> r 0674 rvs complex  (cytoplasm)

11050. r_0675_fwd_complex_formation
   KLMA 10705 folding -> r 0675 fwd complex  (cytoplasm)

11051. r_0675_rvs_complex_formation
   KLMA 10705 folding -> r 0675 rvs complex  (cytoplasm)

11052. r_0676_1_fwd_complex_formation
   KLMA 20153 folding -> r 0676 1 fwd complex  (cytoplasm)

11053. r_0676_1_rvs_complex_formation
   KLMA 20153 folding -> r 0676 1 rvs complex  (cytoplasm)

11054. r_0677_2_fwd_complex_formation
   KLMA 20637 folding -> r 0677 2 fwd complex  (cytoplasm)

11055. r_0677_2_rvs_complex_formation
   KLMA 20637 folding -> r 0677 2 rvs complex  (cytoplasm)

11056. r_0678_fwd_complex_formation
   KLMA 10514 folding -> r 0678 fwd complex  (cytoplasm)

11057. r_0678_rvs_complex_formation
   KLMA 10514 folding -> r 0678 rvs complex  (cytoplasm)

11058. r_0679_fwd_complex_formation
   KLMA 10514 folding -> r 0679 fwd complex  (cytoplasm)

11059. r_0679_rvs_complex_formation
   KLMA 10514 folding -> r 0679 rvs complex  (cytoplasm)

11060. r_0680_fwd_complex_formation
   KLMA 10514 folding -> r 0680 fwd complex  (cytoplasm)

11061. r_0680_rvs_complex_formation
   KLMA 10514 folding -> r 0680 rvs complex  (cytoplasm)

11062. r_0681_fwd_complex_formation
   KLMA 10514 folding -> r 0681 fwd complex  (cytoplasm)

11063. r_0681_rvs_complex_formation
   KLMA 10514 folding -> r 0681 rvs complex  (cytoplasm)

11064. r_0682_fwd_complex_formation
   KLMA 10514 folding -> r 0682 fwd complex  (cytoplasm)

11065. r_0682_rvs_complex_formation
   KLMA 10514 folding -> r 0682 rvs complex  (cytoplasm)

11066. r_0683_fwd_complex_formation
   KLMA 10514 folding -> r 0683 fwd complex  (cytoplasm)

11067. r_0683_rvs_complex_formation
   KLMA 10514 folding -> r 0683 rvs complex  (cytoplasm)

11068. r_0684_fwd_complex_formation
   KLMA 60029 folding -> r 0684 fwd complex  (cytoplasm)

11069. r_0684_rvs_complex_formation
   KLMA 60029 folding -> r 0684 rvs complex  (cytoplasm)

11070. r_0685_fwd_complex_formation
   KLMA 60029 folding -> r 0685 fwd complex  (cytoplasm)

11071. r_0685_rvs_complex_formation
   KLMA 60029 folding -> r 0685 rvs complex  (cytoplasm)

11072. r_0686_fwd_complex_formation
   KLMA 60029 folding -> r 0686 fwd complex  (cytoplasm)

11073. r_0686_rvs_complex_formation
   KLMA 60029 folding -> r 0686 rvs complex  (cytoplasm)

11074. r_0694_complex_formation
   KLMA 50431 folding -> r 0694 complex  (cytoplasm)

11075. r_0695_complex_formation
   KLMA 50431 folding -> r 0695 complex  (cytoplasm)

11076. r_0696_complex_formation
   KLMA 20483 folding -> r 0696 complex  (cytoplasm)

11077. r_0697_complex_formation
   KLMA 20483 folding -> r 0697 complex  (cytoplasm)

11078. r_0698_1_complex_formation
   KLMA 50402 folding -> r 0698 1 complex  (cytoplasm)

11079. r_0699_1_complex_formation
   KLMA 50402 folding -> r 0699 1 complex  (cytoplasm)

11080. r_0700_complex_formation
   KLMA 20483 folding -> r 0700 complex  (cytoplasm)

11081. r_0701_1_complex_formation
   KLMA 80369 folding -> r 0701 1 complex  (cytoplasm)

11082. r_0702_1_complex_formation
   KLMA 70017 folding -> r 0702 1 complex  (cytoplasm)

11083. r_0703_fwd_complex_formation
   KLMA 50154 folding -> r 0703 fwd complex  (cytoplasm)

11084. r_0703_rvs_complex_formation
   KLMA 50154 folding -> r 0703 rvs complex  (cytoplasm)

11085. r_0704_fwd_complex_formation
   KLMA 50154 folding -> r 0704 fwd complex  (cytoplasm)

11086. r_0704_rvs_complex_formation
   KLMA 50154 folding -> r 0704 rvs complex  (cytoplasm)

11087. r_0705_fwd_complex_formation
   KLMA 20483 folding -> r 0705 fwd complex  (cytoplasm)

11088. r_0705_rvs_complex_formation
   KLMA 20483 folding -> r 0705 rvs complex  (cytoplasm)

11089. r_0714_1_complex_formation
   KLMA 10771 folding -> r 0714 1 complex  (cytoplasm)

11090. r_0715_1_complex_formation
   KLMA 10771 folding -> r 0715 1 complex  (cytoplasm)

11091. r_0717_fwd_complex_formation
   KLMA 20431 folding -> r 0717 fwd complex  (cytoplasm)

11092. r_0717_rvs_complex_formation
   KLMA 20431 folding -> r 0717 rvs complex  (cytoplasm)

11093. r_0718_fwd_complex_formation
   KLMA 40016 folding -> r 0718 fwd complex  (cytoplasm)

11094. r_0718_rvs_complex_formation
   KLMA 40016 folding -> r 0718 rvs complex  (cytoplasm)

11095. r_0719_complex_formation
   KLMA 80299 folding -> r 0719 complex  (cytoplasm)

11096. r_0722_complex_formation
   KLMA 80299 folding -> r 0722 complex  (cytoplasm)

11097. r_0723_fwd_complex_formation
   KLMA 80299 folding -> r 0723 fwd complex  (cytoplasm)

11098. r_0723_rvs_complex_formation
   KLMA 80299 folding -> r 0723 rvs complex  (cytoplasm)

11099. r_0726_fwd_complex_formation
   KLMA 80299 folding -> r 0726 fwd complex  (cytoplasm)

11100. r_0726_rvs_complex_formation
   KLMA 80299 folding -> r 0726 rvs complex  (cytoplasm)

11101. r_0727_fwd_complex_formation
   KLMA 80299 folding -> r 0727 fwd complex  (cytoplasm)

11102. r_0727_rvs_complex_formation
   KLMA 80299 folding -> r 0727 rvs complex  (cytoplasm)

11103. r_0728_complex_formation
   KLMA 10537 folding -> r 0728 complex  (cytoplasm)

11104. r_0729_1_fwd_complex_formation
   KLMA 20447 folding -> r 0729 1 fwd complex  (cytoplasm)

11105. r_0729_1_rvs_complex_formation
   KLMA 20447 folding -> r 0729 1 rvs complex  (cytoplasm)

11106. r_0729_3_fwd_complex_formation
   KLMA 60442 folding -> r 0729 3 fwd complex  (cytoplasm)

11107. r_0729_3_rvs_complex_formation
   KLMA 60442 folding -> r 0729 3 rvs complex  (cytoplasm)

11108. r_0729_6_fwd_complex_formation
   KLMA 10511 folding -> r 0729 6 fwd complex  (cytoplasm)

11109. r_0729_6_rvs_complex_formation
   KLMA 10511 folding -> r 0729 6 rvs complex  (cytoplasm)

11110. r_0729_7_fwd_complex_formation
   KLMA 30450 folding -> r 0729 7 fwd complex  (cytoplasm)

11111. r_0729_7_rvs_complex_formation
   KLMA 30450 folding -> r 0729 7 rvs complex  (cytoplasm)

11112. r_0730_1_fwd_complex_formation
   KLMA 20447 folding -> r 0730 1 fwd complex  (cytoplasm)

11113. r_0730_1_rvs_complex_formation
   KLMA 20447 folding -> r 0730 1 rvs complex  (cytoplasm)

11114. r_0730_3_fwd_complex_formation
   KLMA 60442 folding -> r 0730 3 fwd complex  (cytoplasm)

11115. r_0730_3_rvs_complex_formation
   KLMA 60442 folding -> r 0730 3 rvs complex  (cytoplasm)

11116. r_0730_6_fwd_complex_formation
   KLMA 10511 folding -> r 0730 6 fwd complex  (cytoplasm)

11117. r_0730_6_rvs_complex_formation
   KLMA 10511 folding -> r 0730 6 rvs complex  (cytoplasm)

11118. r_0730_7_fwd_complex_formation
   KLMA 30450 folding -> r 0730 7 fwd complex  (cytoplasm)

11119. r_0730_7_rvs_complex_formation
   KLMA 30450 folding -> r 0730 7 rvs complex  (cytoplasm)

11120. r_0731_2_complex_formation
   KLMA 60442 folding -> r 0731 2 complex  (cytoplasm)

11121. r_0736_complex_formation
   KLMA 40362 folding -> r 0736 complex  (cytoplasm)

11122. r_0737_complex_formation
   KLMA 30435 folding -> r 0737 complex  (cytoplasm)

11123. r_0739_complex_formation
   KLMA 50024 folding -> r 0739 complex  (cytoplasm)

11124. r_0740_complex_formation
   KLMA 50178 folding -> r 0740 complex  (cytoplasm)

11125. r_0742_complex_formation
   KLMA 40362 folding -> r 0742 complex  (cytoplasm)

11126. r_0745_fwd_complex_formation
   KLMA 60434 folding -> r 0745 fwd complex  (cytoplasm)

11127. r_0745_rvs_complex_formation
   KLMA 60434 folding -> r 0745 rvs complex  (cytoplasm)

11128. r_0746_fwd_complex_formation
   KLMA 60434 folding -> r 0746 fwd complex  (cytoplasm)

11129. r_0746_rvs_complex_formation
   KLMA 60434 folding -> r 0746 rvs complex  (cytoplasm)

11130. r_0747_complex_formation
   KLMA 30168 folding -> r 0747 complex  (cytoplasm)

11131. r_0750_4_fwd_complex_formation
   KLMA 10742 folding -> r 0750 4 fwd complex  (cytoplasm)

11132. r_0750_4_rvs_complex_formation
   KLMA 10742 folding -> r 0750 4 rvs complex  (cytoplasm)

11133. r_0750_5_fwd_complex_formation
   KLMA 20672 folding -> r 0750 5 fwd complex  (cytoplasm)

11134. r_0750_5_rvs_complex_formation
   KLMA 20672 folding -> r 0750 5 rvs complex  (cytoplasm)

11135. r_0753_1_complex_formation
   KLMA 50328 folding -> r 0753 1 complex  (cytoplasm)

11136. r_0753_2_complex_formation
   KLMA 20827 folding -> r 0753 2 complex  (cytoplasm)

11137. r_0753_3_complex_formation
   KLMA 20834 folding -> r 0753 3 complex  (cytoplasm)

11138. r_0753_4_complex_formation
   KLMA 80318 folding -> r 0753 4 complex  (cytoplasm)

11139. r_0754_complex_formation
   KLMA 50117 folding -> r 0754 complex  (cytoplasm)

11140. r_0759_1_complex_formation
   KLMA 20153 folding -> r 0759 1 complex  (cytoplasm)

11141. r_0760_1_complex_formation
   KLMA 20153 folding -> r 0760 1 complex  (cytoplasm)

11142. r_0761_2_fwd_complex_formation
   KLMA 50084 folding -> r 0761 2 fwd complex  (cytoplasm)

11143. r_0761_2_rvs_complex_formation
   KLMA 50084 folding -> r 0761 2 rvs complex  (cytoplasm)

11144. r_0762_complex_formation
   KLMA 40338 folding -> r 0762 complex  (cytoplasm)

11145. r_0763_complex_formation
   KLMA 20552 folding -> r 0763 complex  (cytoplasm)

11146. r_0768_fwd_complex_formation
   KLMA 80165 folding -> r 0768 fwd complex  (cytoplasm)

11147. r_0768_rvs_complex_formation
   KLMA 80165 folding -> r 0768 rvs complex  (cytoplasm)

11148. r_0769_fwd_complex_formation
   KLMA 50038 folding -> r 0769 fwd complex  (cytoplasm)

11149. r_0769_rvs_complex_formation
   KLMA 50038 folding -> r 0769 rvs complex  (cytoplasm)

11150. r_0772_fwd_complex_formation
   KLMA 20413 folding -> r 0772 fwd complex  (cytoplasm)

11151. r_0772_rvs_complex_formation
   KLMA 20413 folding -> r 0772 rvs complex  (cytoplasm)

11152. r_0773_fwd_complex_formation
   KLMA 50477 folding -> r 0773 fwd complex  (cytoplasm)

11153. r_0773_rvs_complex_formation
   KLMA 50477 folding -> r 0773 rvs complex  (cytoplasm)

11154. r_0774_4_fwd_complex_formation
   KLMA 10742 folding -> r 0774 4 fwd complex  (cytoplasm)

11155. r_0774_4_rvs_complex_formation
   KLMA 10742 folding -> r 0774 4 rvs complex  (cytoplasm)

11156. r_0774_5_fwd_complex_formation
   KLMA 20672 folding -> r 0774 5 fwd complex  (cytoplasm)

11157. r_0774_5_rvs_complex_formation
   KLMA 20672 folding -> r 0774 5 rvs complex  (cytoplasm)

11158. r_0775_fwd_complex_formation
   KLMA 20753 folding -> r 0775 fwd complex  (cytoplasm)

11159. r_0775_rvs_complex_formation
   KLMA 20753 folding -> r 0775 rvs complex  (cytoplasm)

11160. r_0776_4_fwd_complex_formation
   KLMA 10742 folding -> r 0776 4 fwd complex  (cytoplasm)

11161. r_0776_4_rvs_complex_formation
   KLMA 10742 folding -> r 0776 4 rvs complex  (cytoplasm)

11162. r_0776_5_fwd_complex_formation
   KLMA 20672 folding -> r 0776 5 fwd complex  (cytoplasm)

11163. r_0776_5_rvs_complex_formation
   KLMA 20672 folding -> r 0776 5 rvs complex  (cytoplasm)

11164. r_0777_4_fwd_complex_formation
   KLMA 10742 folding -> r 0777 4 fwd complex  (cytoplasm)

11165. r_0777_4_rvs_complex_formation
   KLMA 10742 folding -> r 0777 4 rvs complex  (cytoplasm)

11166. r_0777_5_fwd_complex_formation
   KLMA 20672 folding -> r 0777 5 fwd complex  (cytoplasm)

11167. r_0777_5_rvs_complex_formation
   KLMA 20672 folding -> r 0777 5 rvs complex  (cytoplasm)

11168. r_0778_4_fwd_complex_formation
   KLMA 10742 folding -> r 0778 4 fwd complex  (cytoplasm)

11169. r_0778_4_rvs_complex_formation
   KLMA 10742 folding -> r 0778 4 rvs complex  (cytoplasm)

11170. r_0778_5_fwd_complex_formation
   KLMA 20672 folding -> r 0778 5 fwd complex  (cytoplasm)

11171. r_0778_5_rvs_complex_formation
   KLMA 20672 folding -> r 0778 5 rvs complex  (cytoplasm)

11172. r_0779_4_fwd_complex_formation
   KLMA 10742 folding -> r 0779 4 fwd complex  (cytoplasm)

11173. r_0779_4_rvs_complex_formation
   KLMA 10742 folding -> r 0779 4 rvs complex  (cytoplasm)

11174. r_0779_5_fwd_complex_formation
   KLMA 20672 folding -> r 0779 5 fwd complex  (cytoplasm)

11175. r_0779_5_rvs_complex_formation
   KLMA 20672 folding -> r 0779 5 rvs complex  (cytoplasm)

11176. r_0780_4_fwd_complex_formation
   KLMA 10742 folding -> r 0780 4 fwd complex  (cytoplasm)

11177. r_0780_4_rvs_complex_formation
   KLMA 10742 folding -> r 0780 4 rvs complex  (cytoplasm)

11178. r_0780_5_fwd_complex_formation
   KLMA 20672 folding -> r 0780 5 fwd complex  (cytoplasm)

11179. r_0780_5_rvs_complex_formation
   KLMA 20672 folding -> r 0780 5 rvs complex  (cytoplasm)

11180. r_0781_4_fwd_complex_formation
   KLMA 10742 folding -> r 0781 4 fwd complex  (cytoplasm)

11181. r_0781_4_rvs_complex_formation
   KLMA 10742 folding -> r 0781 4 rvs complex  (cytoplasm)

11182. r_0781_5_fwd_complex_formation
   KLMA 20672 folding -> r 0781 5 fwd complex  (cytoplasm)

11183. r_0781_5_rvs_complex_formation
   KLMA 20672 folding -> r 0781 5 rvs complex  (cytoplasm)

11184. r_0782_4_fwd_complex_formation
   KLMA 10742 folding -> r 0782 4 fwd complex  (cytoplasm)

11185. r_0782_4_rvs_complex_formation
   KLMA 10742 folding -> r 0782 4 rvs complex  (cytoplasm)

11186. r_0782_5_fwd_complex_formation
   KLMA 20672 folding -> r 0782 5 fwd complex  (cytoplasm)

11187. r_0782_5_rvs_complex_formation
   KLMA 20672 folding -> r 0782 5 rvs complex  (cytoplasm)

11188. r_0783_4_fwd_complex_formation
   KLMA 10742 folding -> r 0783 4 fwd complex  (cytoplasm)

11189. r_0783_4_rvs_complex_formation
   KLMA 10742 folding -> r 0783 4 rvs complex  (cytoplasm)

11190. r_0783_5_fwd_complex_formation
   KLMA 20672 folding -> r 0783 5 fwd complex  (cytoplasm)

11191. r_0783_5_rvs_complex_formation
   KLMA 20672 folding -> r 0783 5 rvs complex  (cytoplasm)

11192. r_0784_fwd_complex_formation
   KLMA 40148 folding -> r 0784 fwd complex  (cytoplasm)

11193. r_0784_rvs_complex_formation
   KLMA 40148 folding -> r 0784 rvs complex  (cytoplasm)

11194. r_0785_1_fwd_complex_formation
   KLMA 40102 folding -> r 0785 1 fwd complex  (cytoplasm)

11195. r_0785_1_rvs_complex_formation
   KLMA 40102 folding -> r 0785 1 rvs complex  (cytoplasm)

11196. r_0785_2_fwd_complex_formation
   KLMA 40220 folding -> r 0785 2 fwd complex  (cytoplasm)

11197. r_0785_2_rvs_complex_formation
   KLMA 40220 folding -> r 0785 2 rvs complex  (cytoplasm)

11198. r_0785_3_fwd_complex_formation
   KLMA 80306 folding -> r 0785 3 fwd complex  (cytoplasm)

11199. r_0785_3_rvs_complex_formation
   KLMA 80306 folding -> r 0785 3 rvs complex  (cytoplasm)

11200. r_0785_6_fwd_complex_formation
   KLMA 50315 folding -> r 0785 6 fwd complex  (cytoplasm)

11201. r_0785_6_rvs_complex_formation
   KLMA 50315 folding -> r 0785 6 rvs complex  (cytoplasm)

11202. r_0786_4_fwd_complex_formation
   KLMA 10742 folding -> r 0786 4 fwd complex  (cytoplasm)